1-Acyl-sn-glycero-3-phosphoglycerol (N-C16:0) metabolism (SMP0692629)

Organism: Prevotella enoeca JCM 12259
Category: Metabolite Pathway / Metabolic
Propagated by homology from SMP0653502

Summary
The metabolism of 1-Acyl-sn-glycero-3-phosphoethanolamine compounds represents a tightly coordinated sequence of biosynthetic and degradative processes that connect lipid metabolism with central carbon pathways such as glycolysis. The pathway typically begins with the formation of glycerol 3-phosphate, generated through the NADPH-dependent reduction of dihydroxyacetone phosphate (DHAP) by glycerol-3-phosphate dehydrogenase, linking the lipid pathway to glycolytic intermediates. This glycerol 3-phosphate then serves as a foundational scaffold for phospholipid biosynthesis. In the first acylation step, glycerol-3-phosphate acyltransferase transfers an acyl group from a corresponding acyl-CoA (such as lauroyl-, myristoyl-, or palmitoyl-CoA) to the sn-1 position, producing a lysophosphatidic acid (LysoPA) species. A second acyl chain, typically unsaturated, is added at the sn-2 position by 1-acylglycerol-3-phosphate O-acyltransferase, forming a fully acylated phosphatidic acid (PA). This PA is then activated by CDP-diglyceride synthetase using cytidine triphosphate (CTP) to yield CDP-diacylglycerol (CDP-DG), a key intermediate in the biosynthesis of phospholipids. Through the action of phosphatidylserine synthase, L-serine is incorporated to form phosphatidylserine (PS), which is subsequently decarboxylated by phosphatidylserine decarboxylase to produce phosphatidylethanolamine (PE). This PE can then undergo N-acylation of its ethanolamine headgroup, catalyzed by phospholipase A1, which transfers an additional acyl group (often saturated) from an acyl-CoA to form 1-Acyl-sn-glycero-3-phosphoethanolamine (N-acyl-PE). At this point, the N-acyl-PE molecule may function as a membrane-associated signaling or structural lipid. However, it can also be routed back into central metabolism. Glycerophosphoryl diester phosphodiesterase hydrolyzes the compound to yield 1-acyl-sn-glycerol 3-phosphate, ethanolamine, and a proton. The liberated ethanolamine is further catabolized by ethanolamine ammonia-lyase, which converts it into acetaldehyde and ammonia. Acetaldehyde is then oxidized by acetaldehyde dehydrogenase in the presence of NAD⁺ and Coenzyme A to form acetyl-CoA, a core metabolic intermediate that feeds directly into the TCA cycle or glycolysis via the acetyl-CoA.